One subsystem of Prokaryote_Universal (emmamglass/reconstructor), a genome-scale metabolic model of an organism or community that the file does not name: 130 reactions.
The model file names no subsystems; reactions are grouped by the subsystem or pathway that their identifiers have in BiGG, VMH, KEGG or MetaCyc, so a group may be only a fragment of its pathway.

- H2O2 + 2 L-Diiodotyrosine → 2 H2O + T4 + Dehydroalanine in the cytosol. Iodide:hydrogen-peroxide oxidoreductase (EC 1.11.1.8), no gene assigned.
- NADH + O2 + H+ + 3-Hydroxyphenylacetate → H2O + NAD + Homoprotocatechuate in the cytosol. 3-Hydroxyphenylacetate,NADH:oxygen oxidoreductase (3-hydroxylating) (EC 1.14.13.3, 1.14.14.9), no gene assigned.
- H2O + NAD + Protocatechuatealdehyde ⇌ NADH + 2 H+ + Homoprotocatechuate in the cytosol. 3,4-Dihydroxyphenylacetaldehyde:NAD+ oxidoreductase (EC 1.2.1.29, 1.2.1.3, 1.2.1.5), no gene assigned.
- H2O + NADP + Protocatechuatealdehyde ⇌ NADPH + 2 H+ + Homoprotocatechuate in the cytosol. 3,4-Dihydroxyphenylacetaldehyde:NADP+ oxidoreductase (EC 1.2.1.5), no gene assigned.
- O2 + Homoprotocatechuate → H+ + 5-Carboxymethyl-2-hydroxymuconic semialdehyde in the cytosol. 3,4-Dihydroxyphenylacetate:oxygen 2,3-oxidoreductase (decyclizing) (EC 1.13.11.15), no gene assigned.
- H2O + NAD + 5-Carboxymethyl-2-hydroxymuconic semialdehyde ⇌ NADH + 2 H+ + 5-Carboxymethyl-2-hydroxymuconate in the cytosol. 5-carboxymethyl-2-hydroxymuconic-semialdehyde:NAD+ oxidoreductase (EC 1.1.1.312, 1.2.1.45, 1.2.1.60), no gene assigned.
- 5-Carboxymethyl-2-hydroxymuconate ⇌ 5-Carboxy-2-oxohept-3-enedioate in the cytosol. 5-Carboxymethyl-2-Hydroxymuconate Delta2,Delta4-2-Oxo,Delta3-Isomerase (EC 5.3.3.10), no gene assigned.
- H+ + 5-Carboxy-2-oxohept-3-enedioate → CO2 + 2-Hydroxyhepta-2,4-dienedioate in the cytosol. 5-Oxopent-3-ene-1,2,5-tricarboxylate carboxy-lyase (EC 4.1.1.68), no gene assigned.
- 2-Oxohept-3-enedioate ⇌ 2-Hydroxyhepta-2,4-dienedioate in the cytosol. rxn02885 (EC 5.3.2.M1, 5.3.3.-), no gene assigned.
- H2O + 2-Hydroxyhepta-2,4-dienedioate ⇌ 2,4-Dihydroxyhept-2-enedioate in the cytosol. 2,4-dihydroxyhept-2-enedioate hydro-lyase (EC 4.2.1.-), no gene assigned.
- Pyruvate + 4-Oxobutanoate ⇌ 2,4-Dihydroxyhept-2-enedioate in the cytosol. rxn01203 (EC 4.1.2.-), no gene assigned.
- H2O + 2-Oxohept-3-enedioate ⇌ 2,4-Dihydroxyhept-2-enedioate in the cytosol. rxn02883 (EC 4.2.1.-), no gene assigned.
- H2O + NADP + 5-Carboxymethyl-2-hydroxymuconic semialdehyde ⇌ NADPH + 2 H+ + 5-Carboxymethyl-2-hydroxymuconate in the cytosol. 5-Carboxymethyl-2-hydroxymuconic-semialdehyde:NADP+ oxidoreductase (EC 1.1.1.312, 1.2.1.45), no gene assigned.
- S-Adenosyl-L-methionine + Homoprotocatechuate ⇌ S-Adenosyl-homocysteine + H+ + Homovanillate in the cytosol. S-Adenosyl-L-methionine:catechol O-methyltransferase (EC 2.1.1.25, 2.1.1.6), no gene assigned.
- S-Adenosyl-L-methionine + Tyramine ⇌ S-Adenosyl-homocysteine + H+ + N-Methyltyramine in the cytosol. S-Adenosyl-L-methionine:tyramine N-methyltransferase (EC 2.1.1.27), no gene assigned.
- S-Adenosyl-L-methionine + Arterenol ⇌ S-Adenosyl-homocysteine + H+ + L-Adrenaline in the cytosol. S-Adenosyl-L-methionine:phenylethanolamine N-methyltransferase (EC 2.1.1.28), no gene assigned.
- S-Adenosyl-L-methionine + Arterenol ⇌ S-Adenosyl-homocysteine + H+ + L-Normetanephrine in the cytosol. S-Adenosyl-L-methionine:catechol O-methyltransferase (EC 2.1.1.6), no gene assigned.
- S-Adenosyl-L-methionine + L-Adrenaline ⇌ S-Adenosyl-homocysteine + H+ + L-Metanephrine in the cytosol. S-Adenosyl-L-methionine:catechol O-methyltransferase (EC 2.1.1.6), no gene assigned.
- S-Adenosyl-L-methionine + Dopamine ⇌ S-Adenosyl-homocysteine + H+ + 3-Methoxytyramine in the cytosol. S-Adenosyl-L-methionine:catechol O-methyltransferase (EC 2.1.1.6), no gene assigned.
- S-Adenosyl-L-methionine + 3,4-Dihydroxyphenylethyleneglycol ⇌ S-Adenosyl-homocysteine + H+ + 3-Methoxy-4-hydroxyphenylethyleneglycol in the cytosol. S-Adenosyl-L-methionine:catechol O-methyltransferase (EC 2.1.1.6), no gene assigned.
- S-Adenosyl-L-methionine + Dihydroxymandelic acid ⇌ S-Adenosyl-homocysteine + H+ + Vanillylmandelic acid in the cytosol. S-Adenosyl-L-methionine:catechol O-methyltransferase (EC 2.1.1.6), no gene assigned.
- S-Adenosyl-L-methionine + Arterenol ⇌ S-Adenosyl-homocysteine + H+ + L-Normetanephrine in the cytosol. Noradrenaline O-Methyltransferase (EC 2.1.1.6), no gene assigned.
- S-Adenosyl-L-methionine + L-Adrenaline ⇌ S-Adenosyl-homocysteine + H+ + L-Metanephrine in the cytosol. Adrenaline O-Methyltransferase (EC 2.1.1.6), no gene assigned.
- S-Adenosyl-L-methionine + Dopamine ⇌ S-Adenosyl-homocysteine + H+ + 3-Methoxytyramine in the cytosol. RXN6666-7 (EC 2.1.1.6), no gene assigned.
- H2O + O2 + 3-Methoxytyramine → NH3 + H2O2 + 3-Methoxy-4-hydroxyphenylacetaldehyde in the cytosol. 3-Methoxytyramine:Oxygen Oxidoreductase (Deaminating) (Copper-Containing) (EC 1.4.3.4), no gene assigned.
- H2O + NAD + 3-Methoxy-4-hydroxyphenylacetaldehyde ⇌ NADH + 2 H+ + Homovanillate in the cytosol. 3-Methoxy-4-hydroxyphenylacetaldehyde:NAD+ oxidoreductase (EC 1.2.1.5), no gene assigned.
- H2O + NADP + 3-Methoxy-4-hydroxyphenylacetaldehyde ⇌ NADPH + 2 H+ + Homovanillate in the cytosol. 3-Methoxy-4-hydroxyphenylacetaldehyde:NADP+ oxidoreductase (EC 1.2.1.5), no gene assigned.
- H2O + O2 + L-Metanephrine → H2O2 + Methanamine + 3-Methoxy-4-hydroxyphenylglycolaldehyde in the cytosol. L-Metanephrine:Oxygen Oxidoreductase (Deaminating) (Flavin-Containing) (EC 1.4.3.4), no gene assigned.
- H2O + NAD + 3-Methoxy-4-hydroxyphenylglycolaldehyde ⇌ NADH + 2 H+ + Vanillylmandelic acid in the cytosol. 3-Methoxy-4-hydroxyphenylglycolaldehyde:NAD+ oxidoreductase (EC 1.2.1.3, 1.2.1.5), no gene assigned.
- H2O + NADP + 3-Methoxy-4-hydroxyphenylglycolaldehyde ⇌ NADPH + 2 H+ + Vanillylmandelic acid in the cytosol. 3-Methoxy-4-hydroxyphenylglycolaldehyde:NADP+ oxidoreductase (EC 1.2.1.5), no gene assigned.
- H2O + O2 + L-Metanephrine → H2O2 + Methanamine + 3-Methoxy-4-hydroxyphenylglycolaldehyde in the cytosol. Metanephrine Oxidase (EC 1.4.3.4), no gene assigned.
- H2O + O2 + L-Normetanephrine → NH3 + H2O2 + 3-Methoxy-4-hydroxyphenylglycolaldehyde in the cytosol. L-Normetanephrine:Oxygen Oxidoreductase (Deaminating) (Copper-Containing) (EC 1.4.3.4), no gene assigned.
- H2O + O2 + L-Normetanephrine → NH3 + H2O2 + 3-Methoxy-4-hydroxyphenylglycolaldehyde in the cytosol. Normetanephrine Oxidase (EC 1.4.3.4), no gene assigned.
- H2O + O2 + L-Adrenaline → H2O2 + Methanamine + 3,4-Dihydroxymandelaldehyde in the cytosol. 4-[(1R)-1-Hydroxy-2-(Methylamino)Ethyl]-1,2-Benzenediol:Oxygen Oxidoreductase(Deaminating)(Flavin-Containing) (EC 1.4.3.4), no gene assigned.
- NAD + 3,4-Dihydroxyphenylethyleneglycol ⇌ NADH + H+ + 3,4-Dihydroxymandelaldehyde in the cytosol. 3,4-Dihydroxyphenylethyleneglycol:NAD+ oxidoreductase (EC 1.1.1.1), no gene assigned.
- H2O + NAD + 3,4-Dihydroxymandelaldehyde ⇌ NADH + 2 H+ + Dihydroxymandelic acid in the cytosol. 3,4-Dihydroxymandelaldehyde:NAD+ oxidoreductase (EC 1.2.1.3, 1.2.1.5), no gene assigned.
- H2O + NADP + 3,4-Dihydroxymandelaldehyde ⇌ NADPH + 2 H+ + Dihydroxymandelic acid in the cytosol. 3,4-Dihydroxymandelaldehyde:NADP+ oxidoreductase (EC 1.2.1.5), no gene assigned.
- H2O + NAD + 3,4-Dihydroxymandelaldehyde ⇌ NADH + 2 H+ + Dihydroxymandelic acid in the cytosol. 3,4-Dihydroxyphenylglycolaldehyde Dehydrogenase (EC 1.2.1.3, 1.2.1.5), no gene assigned.
- NADH + H+ + 3,4-Dihydroxymandelaldehyde ⇌ NAD + 3,4-Dihydroxyphenylethyleneglycol in the cytosol. 3,4-Dihydroxyphenylglycolaldehyde Reductase (EC 1.1.1.1), no gene assigned.
- NADH + H+ + 3,4-Dihydroxymandelaldehyde ⇌ NAD + 3,4-Dihydroxyphenylethyleneglycol in the cytosol. 3,4-Dihydroxyphenylglycolaldehyde Reductase (EC 1.1.1.1), no gene assigned.
- NADH + H+ + 3,4-Dihydroxymandelaldehyde ⇌ NAD + 3,4-Dihydroxyphenylethyleneglycol in the cytosol. 3,4-Dihydroxyphenylglycolaldehyde Reductase (EC 1.1.1.1), no gene assigned.
- NADH + H+ + 3,4-Dihydroxymandelaldehyde ⇌ NAD + 3,4-Dihydroxyphenylethyleneglycol in the cytosol. 3,4-Dihydroxyphenylglycolaldehyde Reductase (EC 1.1.1.1), no gene assigned.
- H2O + O2 + L-Adrenaline → H2O2 + Methanamine + 3,4-Dihydroxymandelaldehyde in the cytosol. Adrenaline Oxidase (EC 1.4.3.4), no gene assigned.
- S-Adenosyl-L-methionine + N-Methyltyramine → S-Adenosyl-homocysteine + H+ + Hordenine in the cytosol. rxn02771 (EC 2.1.1.-), no gene assigned.
- NADH + O2 + 4-Chlorophenylacetate ⇌ NAD + Cl- + Homoprotocatechuate in the cytosol. 4-Chlorophenylacetate,Nadh:Oxygen Oxidoreductase (3,4-Hydroxylating, Dechlorinating) (EC 1.14.12.9), no gene assigned.
- H2O + NAD + Protocatechuatealdehyde ⇌ NADH + 2 H+ + Homoprotocatechuate in the cytosol. 3,4-Dihydroxyphenylacetaldehyde:NAD+ oxidoreductase (EC 1.2.1.29, 1.2.1.3, 1.2.1.5), no gene assigned.
- NAD + 3-(3,4-Dihydroxyphenyl)lactate ⇌ NADH + H+ + 3-(3,4-Dihydroxyphenyl)pyruvate in the cytosol. 4-Hydroxyphenyllactate:NAD+ oxidoreductase (EC 1.1.1.237), no gene assigned.
- 2-Oxoglutarate + L-Dopa ⇌ L-Glutamate + 3-(3,4-Dihydroxyphenyl)pyruvate in the cytosol. 3,4-Dihydroxy-L-phenylalanine:2-oxoglutarate aminotransferase (EC 2.6.1.49), no gene assigned.
- L-Glutamate + 4-Hydroxyphenylacetyl-CoA → CoA + H+ + p-Hydroxyphenylacetylglutamate in the cytosol. Phenylacetyl-CoA:L-glutamine alpha-N-phenylacetyltransferase (EC 2.3.1.14), no gene assigned.
- 2-Oxoglutarate + L-Dopa ⇌ L-Glutamate + 3-(3,4-Dihydroxyphenyl)pyruvate in the cytosol. Dihydroxyphenylalanine Aminotransferase (EC 2.6.1.49), no gene assigned.
- Caffeoyl-CoA + 3-(3,4-Dihydroxyphenyl)lactate ⇌ CoA + Rosmarinate in the cytosol. Caffeoyl-CoA:3-(3,4-dihydroxyphenyl)lactate 2'-O-caffeoyltransferase (EC 2.3.1.140), no gene assigned.
- L-Dopachrome → DHICA in the cytosol. L-Dopachrome delta7-delta2-isomerase (EC 5.3.3.12), no gene assigned.
- O2 + 2 DHICA → 2 H2O + 2 5,6-Indolequinone-2-carboxylic acid in the cytosol. 5,6-Dihydroxyindole-2-carboxylate:oxygen oxidoreductase (EC 1.14.18.-), no gene assigned.
- H+ + L-Dopachrome → CO2 + DHI in the cytosol. L-Dopachrome:oxygen oxidoreductase, no gene assigned.
- O2 + 2 DHI → 2 H2O + 2 Indole-5,6-quinone in the cytosol. 5,6-Dihydroxyindole:oxygen oxidoreductase (EC 1.14.18.1), no gene assigned.
- H+ + L-Diiodotyrosine + HI ⇌ I2 + 3-Iodo-L-tyrosine in the cytosol. Iodide:hydrogen-peroxide oxidoreductase (EC 1.11.1.8), no gene assigned.
- H+ + 3-Iodo-L-tyrosine + HI ⇌ L-Tyrosine + I2 in the cytosol. Iodide:hydrogen-peroxide oxidoreductase (EC 1.11.1.8), no gene assigned.
- O2 + 2 L-Tyrosine → 2 L-Dopa in the cytosol. 1,2-Benzenediol:oxygen oxidoreductase (EC 1.10.3.1), no gene assigned.
- O2 + 2 L-Dopa → 2 H2O + 2 Dopaquinone in the cytosol. 3,4-Dihydroxy-L-Phenylalanine:Oxygen Oxidoreductase (EC 1.10.3.1), no gene assigned.
- L-Dopa + L-Dopachrome ⇌ Dopaquinone + Leucodopachrome in the cytosol. rxn02609, no gene assigned.
- Dopaquinone → H+ + Leucodopachrome in the cytosol. rxn11972, no gene assigned.
- L-Cysteine + Dopaquinone ⇌ Cysteinyldopa in the cytosol. R08848, no gene assigned.
- O2 + L-Dopa → H+ + 4-(L-Alanin-3-yl)-2-hydroxy-cis,cis-muconate 6-semialdehyde in the cytosol. 3,4-Dihydroxy-L-Phenylalanine:Oxygen 4,5-Oxidoreductase (Recyclizing) (EC 1.13.11.-, 1.13.11.29), no gene assigned.
- NAD + 4-(L-Alanin-3-yl)-2-hydroxy-cis,cis-muconate 6-semialdehyde → NADH + H+ + Stizolobate in the cytosol. 3,4-Dihydroxy-L-Phenylalanine:Oxygen 4,5-Oxidoreductase (Recyclizing) (EC 1.13.11.29), no gene assigned.
- NADP + 4-(L-Alanin-3-yl)-2-hydroxy-cis,cis-muconate 6-semialdehyde → NADPH + H+ + Stizolobate in the cytosol. 3,4-Dihydroxy-L-Phenylalanine:Oxygen 4,5-Oxidoreductase (Recyclizing) (EC 1.13.11.29), no gene assigned.
- O2 + L-Dopa → H+ + 5-(L-Alanin-3-yl)-2-hydroxy-cis,cis-muconate 6-semialdehyde in the cytosol. 3,4-Dihydroxy-L-Phenylalanine:Oxygen 2,3-Oxidoreductase (Recyclizing) (EC 1.13.11.30), no gene assigned.
- NAD + 5-(L-Alanin-3-yl)-2-hydroxy-cis,cis-muconate 6-semialdehyde → NADH + H+ + Stizolobinate in the cytosol. 3,4-Dihydroxy-L-Phenylalanine:Oxygen 2,3-Oxidoreductase (Recyclizing) (EC 1.13.11.30), no gene assigned.
- NADP + 5-(L-Alanin-3-yl)-2-hydroxy-cis,cis-muconate 6-semialdehyde → NADPH + H+ + Stizolobinate in the cytosol. 3,4-Dihydroxy-L-Phenylalanine:Oxygen 2,3-Oxidoreductase (Recyclizing) (EC 1.13.11.30), no gene assigned.
- H+ + L-Dopa → CO2 + Dopamine in the cytosol. 3,4-Dihydroxy-L-Phenylalanine Carboxy-Lyase (EC 4.1.1.25, 4.1.1.28), no gene assigned.
- O2 + L-Ascorbate + H+ + Dopamine → H2O + Dehydroascorbate + Arterenol in the cytosol. 3,4-Dihydroxyphenetylamine,Ascorbate:Oxygen Oxidoreductase (Beta-Hydroxylating) (EC 1.14.17.1), no gene assigned.
- H2O + O2 + Arterenol → NH3 + H2O2 + 3,4-Dihydroxymandelaldehyde in the cytosol. 4-[(1R)-2-Amino-1-Hydroxyethyl]-1,2-Benzenediol:Oxygen Oxidoreductase(Deaminating)(Flavin-Containing) (EC 1.4.3.4), no gene assigned.
- H2O + O2 + Arterenol → NH3 + H2O2 + 3,4-Dihydroxymandelaldehyde in the cytosol. Noradrenaline Oxidase (EC 1.4.3.4), no gene assigned.
- H2O + O2 + Dopamine → NH3 + H2O2 + Protocatechuatealdehyde in the cytosol. 4-(2-Aminoethyl)-1,2-Benzenediol:Oxygen Oxidoreductase(Deaminating)(Flavin-Containing) (EC 1.4.3.21, 1.4.3.4, 1.4.3.6), no gene assigned.
- H2O + O2 + Dopamine → NH3 + H2O2 + Protocatechuatealdehyde in the cytosol. 4-(2-Aminoethyl)-1,2-benzenediol:oxygen (EC 1.4.3.21, 1.4.3.4, 1.4.3.6), no gene assigned.
- O2 + L-Ascorbate + H+ + Dopamine → H2O + Dehydroascorbate + Arterenol in the cytosol. (3,4-dihydroxyphenethylamine)beta-mono-oxygenase (EC 1.14.17.1), no gene assigned.
- NADH + H+ + L-Dopa → NAD + NH3 + Dihydrocaffeic acid in the cytosol. 3,4-dihydroxy-L-phenylalanine ammonia-lyase(3,4-dihydroxyphenylpropanoate-forming) (EC 4.3.1.22), no gene assigned.
- H2O + L-Tyrosine → NH3 + Pyruvate + Phenol in the cytosol. L-Tyrosine Phenol-Lyase (Deaminating; Pyruvate-Forming) (EC 4.1.99.2), no gene assigned.
- Pyruvate + L-Tyrosine ⇌ L-Alanine + p-hydroxyphenylpyruvate in the cytosol. L-tyrosine:pyruvate aminotransferase (EC 2.6.1.58), no gene assigned.
- Pyruvate + L-Tyrosine ⇌ L-Alanine + p-hydroxyphenylpyruvate in the cytosol. L-tyrosine:pyruvate aminotransferase (EC 2.6.1.58), no gene assigned.
- O2 + 2 p-hydroxyphenylpyruvate → 2 CO2 + 2 4-Hydroxyphenylacetate in the cytosol. 4-Hydroxyphenylpyruvate:oxygen oxidoreductase (decarboxylating) (EC 1.2.3.13), no gene assigned.
- NADH + O2 + H+ + 4-Hydroxyphenylacetate → H2O + NAD + Homogentisate in the cytosol. 4-hydroxyphenylacetate,NADH:oxygen oxidoreductase (1-hydroxylating) (EC 1.14.13.18), no gene assigned.
- NADPH + O2 + Homogentisate → H2O + NADP + CO2 + Gentisate aldehyde in the cytosol. rxn01824 (EC 4.1.1.-), no gene assigned.
- H2O + NAD + Gentisate aldehyde ⇌ NADH + 2 H+ + Gentisate in the cytosol. Gentisate aldehyde:NAD+ oxidoreductase (EC 1.2.1.29), no gene assigned.
- H+ + Gentisate → CO2 + Quinol in the cytosol. Gentisate carboxy-lyase (EC 4.1.1.62), no gene assigned.
- O2 + Gentisate → H+ + Maleylpyruvate in the cytosol. Gentisate:oxygen 1,2-oxidoreductase (decyclizing) (EC 1.13.11.4), no gene assigned.
- Maleylpyruvate ⇌ 3-Fumarylpyruvate in the cytosol. 3-Maleylpyruvate cis-trans-isomerase (EC 5.2.1.2, 5.2.1.4), no gene assigned.
- H2O + 3-Fumarylpyruvate → Pyruvate + H+ + Fumarate in the cytosol. 3-Fumarylpyruvate Fumarylhydrolase (EC 3.7.1.-, 3.7.1.20, 3.7.1.5), no gene assigned.
- H2O + O2 + Gentisate aldehyde → H2O2 + H+ + Gentisate in the cytosol. rxn01920 (EC 1.2.3.1), no gene assigned.
- O2 + Homogentisate → H+ + 4-Maleylacetoacetate in the cytosol. Homogentisate:oxygen 1,2-oxidoreductase (decyclizing) (EC 1.13.11.5), no gene assigned.
- 4-Maleylacetoacetate ⇌ Fumarylacetoacetate in the cytosol. 4-Maleylacetoacetate cis-trans-isomerase (EC 5.2.1.2), no gene assigned.
- H2O + Fumarylacetoacetate → H+ + Fumarate + Acetoacetate in the cytosol. 4-Fumarylacetoacetate Fumarylhydrolase (EC 3.7.1.2), no gene assigned.
- 4-Maleylacetoacetate ⇌ Fumarylacetoacetate in the cytosol. Maleylacetoacetate Isomerase (EC 5.2.1.2), no gene assigned.
- 4-Maleylacetoacetate ⇌ Fumarylacetoacetate in the cytosol. Maleylacetoacetate Isomerase (EC 5.2.1.2), no gene assigned.
- H2O + Fumarylacetoacetate → H+ + Fumarate + Acetoacetate in the cytosol. Fumarylacetoacetase (EC 3.7.1.2), no gene assigned.
- H2O + Fumarylacetoacetate → H+ + Fumarate + Acetoacetate in the cytosol. Fumarylacetoacetase (EC 3.7.1.2), no gene assigned.
- 4-Maleylacetoacetate ⇌ Fumarylacetoacetate in the cytosol. Maleylacetoacetate Isomerase, Nucleus (EC 5.2.1.2), no gene assigned.
- H2O + Fumarylacetoacetate → H+ + Fumarate + Acetoacetate in the cytosol. 4-Fumarylacetoacetate fumarylhydrola (EC 3.7.1.2), no gene assigned.
- H2O + Fumarylacetoacetate → H+ + Fumarate + Acetoacetate in the cytosol. 4-Fumarylacetoacetate fumarylhydrola (EC 3.7.1.2), no gene assigned.
- O2 + H+ + Homogentisate → H2O + CO2 + Gentisate aldehyde in the cytosol. rxn01826 (EC 1.13.12.-), no gene assigned.
- O2 + Homogentisate → H+ + 4-Maleylacetoacetate in the cytosol. Homogentisate 1,2-dioxygenase (EC 1.13.11.5), no gene assigned.
- O2 + Homogentisate → H+ + 4-Maleylacetoacetate in the cytosol. Homogentisate 1,2-dioxygenase (EC 1.13.11.5), no gene assigned.
- NADPH + O2 + H+ + 4-Hydroxyphenylacetate → H2O + NADP + Homogentisate in the cytosol. 4-hydroxyphenylacetate,NADPH:oxygen oxidoreductase (1-hydroxylating) (EC 1.14.13.18), no gene assigned.
- H2O + NAD + 4-Hydroxyphenylacetaldehyde ⇌ NADH + 2 H+ + 4-Hydroxyphenylacetate in the cytosol. 4-Hydroxyphenylacetaldehyde:NAD+ oxidoreductase (EC 1.2.1.29, 1.2.1.5, 1.2.1.53), no gene assigned.
- H2O + NADP + 4-Hydroxyphenylacetaldehyde ⇌ NADPH + 2 H+ + 4-Hydroxyphenylacetate in the cytosol. 4-Hydroxyphenylacetaldehyde:NADP+ oxidoreductase (EC 1.2.1.5), no gene assigned.
- NADH + O2 + H+ + 4-Hydroxyphenylacetate → H2O + NAD + Homoprotocatechuate in the cytosol. 4-hydroxyphenylacetate,NADH:oxygen oxidoreductase (3-hydroxylating) (EC 1.14.13.3, 1.14.14.9), no gene assigned.
- ATP + CoA + 4-Hydroxyphenylacetate → PPi + AMP + H+ + 4-Hydroxyphenylacetyl-CoA in the cytosol. 4-Hydroxyphenylacetate:CoA ligase (AMP-forming) (EC 6.2.1.-), no gene assigned.
- Glycine + 4-Hydroxyphenylacetyl-CoA → CoA + H+ + p-Hydroxyphenylacetylglycine in the cytosol. rxn03268 (EC 2.3.1.-), no gene assigned.
- NADPH + H+ + p-hydroxyphenylpyruvate → NADP + HPL in the cytosol. 4-Hydroxyphenyllactate:NADP+ oxidoreductase (EC 1.1.1.222, 1.1.1.237), no gene assigned.
- H+ + p-hydroxyphenylpyruvate → CO2 + 4-Hydroxyphenylacetaldehyde in the cytosol. 4-hydroxyphenylpyruvate carboxy-lyase (EC 4.1.1.80), no gene assigned.
- NAD + Tyrosol ⇌ NADH + H+ + 4-Hydroxyphenylacetaldehyde in the cytosol. 4-Hydroxyphenylethanol:NAD+ oxidoreductase (EC 1.1.1.1, 1.1.1.90), no gene assigned.
- NAD + Tyrosol ⇌ NADH + H+ + 4-Hydroxyphenylacetaldehyde in the cytosol. 4-Hydroxyphenylethanol:NAD+ oxidoreductase (EC 1.1.1.1, 1.1.1.90), no gene assigned.
- NADH + H+ + 4-Hydroxyphenylacetaldehyde ⇌ NAD + Tyrosol in the cytosol. 4-Hydroxyphenylethanol:NAD+ oxidoreductase (EC 1.1.1.1, 1.1.1.90), no gene assigned.
- UDP-glucose + Tyrosol ⇌ UDP + Salidroside in the cytosol. Udp-Glucose:4-Hydroxyphenylethanol 1-O-Beta-D-Glucosyltransferase (EC 2.4.1.-), no gene assigned.
- NADH + H+ + 4-Hydroxyphenylacetaldehyde ⇌ NAD + Tyrosol in the cytosol. 4-Hydroxyphenylethanol:NAD+ oxidoreductase (EC 1.1.1.1, 1.1.1.90), no gene assigned.
- NADH + H+ + 4-Hydroxyphenylacetaldehyde ⇌ NAD + Tyrosol in the cytosol. 4-Hydroxyphenylethanol:NAD+ oxidoreductase (EC 1.1.1.1, 1.1.1.90), no gene assigned.
- p-hydroxyphenylpyruvate → 4-Hydroxy-enol-phenylpyruvate in the cytosol. 3-(4-Hydroxyphenyl)pyruvate keto-enol-isomerase (EC 5.3.2.1), no gene assigned.
- H2O + NAD + L-Tyrosine ⇌ NADH + NH3 + H+ + p-hydroxyphenylpyruvate in the cytosol. L-Tyrosine:NAD+ oxidoreductase (deaminating) (EC 1.4.1.20), no gene assigned.
- H2O + O2 + L-Tyrosine → NH3 + H2O2 + p-hydroxyphenylpyruvate in the cytosol. L-Tyrosine:oxygen oxidoreductase (deaminating) (EC 1.4.3.2), no gene assigned.
- O2 + 2 H+ + L-Tyrosine → H2O + L-Dopa in the cytosol. L-Tyrosine:oxygen oxidoreductase (EC 1.14.18.1), no gene assigned.
- H+ + L-Tyrosine → CO2 + Tyramine in the cytosol. L-Tyrosine Carboxy-Lyase (Tyramine-Forming) (EC 4.1.1.25, 4.1.1.28), no gene assigned.
- H2O + O2 + Tyramine → NH3 + H2O2 + 4-Hydroxyphenylacetaldehyde in the cytosol. Tyramine:oxygen oxidoreductase(deaminating)(flavin-containing) (EC 1.4.3.21, 1.4.3.4, 1.4.3.6), no gene assigned.
- L-Tyrosine → NH3 + 4-Coumarate in the cytosol. L-Tyrosine Ammonia-Lyase (Trans-P-Hydroxycinnamate-Forming) (EC 4.3.1.23, 4.3.1.25), no gene assigned.
- L-Tyrosine → beta-Tyrosine in the cytosol. L-Tyrosine 2,3-aminomutase (EC 5.4.3.6), no gene assigned.
- O2 + L-Tyrosine + Tetrahydrobiopterin → H2O + Dihydrobiopterin + L-Dopa in the cytosol. L-Tyrosine,Tetrahydrobiopterin:Oxygen Oxidoreductase (3-Hydroxylating) (EC 1.14.16.2), no gene assigned.
- O2 + L-Tyrosine → H2O + Dopaquinone in the cytosol. L-Tyrosine,L-dopa:oxygen oxidoreductase (EC 1.10.3.1, 1.14.18.1), no gene assigned.
- H+ + L-Tyrosine → CO2 + Tyramine in the cytosol. L Tyrosine Carboxy Lyase Tyramine Forming (EC 4.1.1.25, 4.1.1.28), no gene assigned.
- H2O + O2 + L-Tyrosine → NH3 + H2O2 + p-hydroxyphenylpyruvate in the cytosol. L-Amino Acid Oxidase (EC 1.4.3.2), no gene assigned.
- H+ + I- + 3-Iodo-L-tyrosine ⇌ L-Tyrosine + I2 in the cytosol. rxn39404_c, no gene assigned.
- H+ + I- + L-Diiodotyrosine ⇌ I2 + 3-Iodo-L-tyrosine in the cytosol. rxn39438_c, no gene assigned.
- H2O2 + L-Diiodotyrosine + 3-Iodo-L-tyrosine → 2 H2O + Dehydroalanine + T3 in the cytosol. Iodide:hydrogen-peroxide oxidoreductase (EC 1.11.1.8), no gene assigned.

Subsystem: Tyrosine metabolism